# Cardiolipin Biosynthesis CL(12:0/14:1(11Z)/18:1(11Z)/24:0) (SMP0005702, PW006500)

Organism: Saccharomyces cerevisiae
Category: Metabolite Pathway / Metabolic

## Description
The biosynthesis of cardiolipin (CL) begins in the endoplasmic reticulum. Glycerone phosphate interacts with an NADPH resulting in the release of NADP and glycerol 3-phosphate. Glycerol 3-phosphate reacts with glycerol-3-phosphate O-acyltransferase resulting in the release of 1-acyl-sn-glycerol 3-phosphate (lysophosphatidic acid or LysoPA). The resulting compound reacts with an acyl-CoA via lysophosphatidate acyltransferase, resulting in the release of a phosphatidic acid (PA or 1,2-diacyl-sn-glycerol 3-phosphate). Phosphatidic acid is transported to the mitochondrial outer membrane. Once in, it gets transported into the mitochondrial inner membrane. The phosphatidic acid reacts with cytidine triphosphate through a phosphatidate cytidyltransferase resulting in the release of a CDP-diacylglycerol (CDP-DG). The resulting compound reacts with a glycerol 3-phosphate through a CDP-diacylglycerol-glycerol-3-phosphate 3-phosphatidyltransferase resulting in the release of cytidine monophosphate and phosphatidylglycerophosphate (PGP). PGP reacts with phosphatidylglycerophosphatase GEP4 resulting in the release of phosphatidylglycerol (PG). PG reacts with a CDP-DG through a cardiolipin synthase resulting in the release of CL and cytidine monophosphate. Cardiolipin remodelling begins with the removal of an acyl chain to form 1-monolysocardiolipin (1-MLCL) via the lipase Cld1p. This is followed by the enzyme Taz1p transferring an acyl chain from a phospholipid (e.g. phosphatidylcholine) to reform cardiolipin.

## Reactions
1. Hydrogen Ion + Glycerone phosphate + NADPH => NADP + Glycerol 3-phosphate
2. (2E)-Hexadecenoyl-CoA + Glycerol 3-phosphate => Coenzyme A + 1-palmitoylglycerol 3-phosphate; enzyme: Glycerol-3-phosphate O-acyltransferase (GPT2, SCT1)
3. Palmityl-CoA + 1-palmitoylglycerol 3-phosphate => Coenzyme A + PA(12:0/14:1(11Z)); enzyme: oleoyl-CoA: lysophosphatidate acyltransferase (LOA1, ALE1, TGL4, SLC1, TGL5)
4. Transport: PA(12:0/14:1(11Z)) [Endoplasmic Reticulum] => PA(12:0/14:1(11Z)) [Mitochondrial Outer Membrane]; transporter: ERMES COMPLEX (MMM1, MDM12, MDM10, MDM34)
5. Transport: PA(12:0/14:1(11Z)) [Mitochondrial Outer Membrane] => PA(12:0/14:1(11Z)) [Inner Membrane]; transporter: Ups1/Mdm35p heterodimer (UPS1, MDM35)
6. PA(12:0/14:1(11Z)) + Cytidine triphosphate + Hydrogen Ion => CDP-DG(12:0/14:1(11Z)) + Pyrophosphate; enzyme: Phosphatidate cytidylyltransferase (CDS1, TAM41); EC 2.7.7.41
7. CDP-DG(12:0/14:1(11Z)) + Glycerol 3-phosphate => Cytidine monophosphate + PGP(16:0/16:0) + Hydrogen Ion; enzyme: CDP-diacylglycerol--glycerol-3-phosphate 3-phosphatidyltransferase (PGS1); EC 2.7.8.5
8. Water + PGP(16:0/16:0) => PG(16:0/16:0) + Phosphate; enzyme: Phosphatidylglycerophosphatase GEP4, mitochondrial (GEP4); EC 3.1.3.27
9. CDP-DG(18:1(11Z)/24:0) + PG(16:0/16:0) => Cytidine monophosphate + CL(12:0/14:1(11Z)/18:1(11Z)/24:0) + Hydrogen Ion; enzyme: Cardiolipin synthase (CMP-forming) (CRD1); EC 2.7.8.41
10. CL(12:0/14:1(11Z)/18:1(11Z)/24:0) => CL(12:0/14:1(11Z)/18:1(11Z)/24:0) (the change is not specified)
11. CL(12:0/14:1(11Z)/18:1(11Z)/24:0) => 1-MLCL(0:0/16:0/16:0/16:0); enzyme: lipase Cldp1 (CENPK1137D_3078)
12. 1-MLCL(0:0/16:0/16:0/16:0) => 2-MLCL(16:0/16:0/16:0/0:0)
13. 2-MLCL(16:0/16:0/16:0/0:0) => 2-MLCL(16:0/16:0/16:0/0:0) (the change is not specified)
14. 2-MLCL(16:0/16:0/16:0/0:0) => CL(12:0/14:1(11Z)/18:1(11Z)/24:0); enzyme: transacylase Taz1p (CENPK1137D_1833)

## Proteins
Glycerol-3-phosphate O-acyltransferase 2 (GPT2, P36148); Glycerol-3-phosphate O-acyltransferase 1 (SCT1, P32784); acyl-CoA:lyso-phospholipid acyltransferase (ALE1, Q08548); Probable 1-acyl-sn-glycerol-3-phosphate acyltransferase (SLC1, P33333); Lipase 4 (TGL4, P36165); Lysophosphatidic acid:oleoyl-CoA acyltransferase 1 (LOA1, Q06508); Lipase 5 (TGL5, Q12043); CDP-diacylglycerol--glycerol-3-phosphate 3-phosphatidyltransferase (PGS1, P25578); Phosphatidate cytidylyltransferase, mitochondrial (TAM41, P53230); Phosphatidylglycerophosphatase GEP4, mitochondrial (GEP4, P38812); Protein UPS1, mitochondrial (UPS1, Q05776); Mitochondrial distribution and morphology protein 34 (MDM34, P53083); Phosphatidate cytidylyltransferase (CDS1, P38221); Mitochondrial distribution and morphology protein 35 (MDM35, O60200); Maintenance of mitochondrial morphology protein 1 (MMM1, P41800); Mitochondrial distribution and morphology protein 10 (MDM10, P18409); Mitochondrial distribution and morphology protein 12 (MDM12, Q92328); Cardiolipin synthase (CMP-forming) (CRD1, Q07560); lipase Cldp1 (CENPK1137D_3078, N1P9W4); transacylase Taz1p (CENPK1137D_1833, N1NWI7)

## Metabolites
(2E)-Hexadecenoyl-CoA; 1-MLCL(0:0/16:0/16:0/16:0); 1-palmitoylglycerol 3-phosphate; 2-MLCL(16:0/16:0/16:0/0:0); CDP-DG(12:0/14:1(11Z)); CDP-DG(18:1(11Z)/24:0); CL(12:0/14:1(11Z)/18:1(11Z)/24:0); Coenzyme A; Cytidine monophosphate; Cytidine triphosphate; Glycerol 3-phosphate; Glycerone phosphate; Hydrogen Ion; NADP; NADPH; PA(12:0/14:1(11Z)); PG(16:0/16:0); PGP(16:0/16:0); Palmityl-CoA; Phosphate; Pyrophosphate; Water

## References
PMID 8196651, PMID 7961476, PMID 15210723, PMID 7476212, PMID 8789261, PMID 9169874, PMID 11544256, PMID 8196765, PMID 24374639, PMID 7608137, PMID 1332308, PMID 8972579, PMID 8203164